One subsystem of Model Exported from COBRA Toolbox (emilpaulitz/PCM), a genome-scale metabolic model of an organism or community that the file does not name: 3 reactions and 3 genes.

reaction | equation | compartment | EC | gene rule | PMID
13-lipoperoxidase | O2, oxygen [chloroplast] + [FA0101] FA 18:3(9Z,12Z,15Z) [chloroplastMembrane] + 0.381259 prot_G00088 [chloroplast] => [FA0200] FA 18:3;O2 [(9Z,11E,15Z)-(13S)-Hydroperoxyoctadeca-9,11,15-trienoate] [chloroplastMembrane] | several | 1.13.11.12 | ATSus_1_1G59870 | -
13-lipoperoxidase | O2, oxygen [chloroplast] + [FA0101] FA 18:3(9Z,12Z,15Z) [chloroplastMembrane] + 0.382361 prot_G00305 [chloroplast] => [FA0200] FA 18:3;O2 [(9Z,11E,15Z)-(13S)-Hydroperoxyoctadeca-9,11,15-trienoate] [chloroplastMembrane] | several | 1.13.11.12 | ATSus_1_1G64480 | -
13-lipoperoxidase | O2, oxygen [chloroplast] + [FA0101] FA 18:3(9Z,12Z,15Z) [chloroplastMembrane] + 0.372209 prot_G00950 [chloroplast] => [FA0200] FA 18:3;O2 [(9Z,11E,15Z)-(13S)-Hydroperoxyoctadeca-9,11,15-trienoate] [chloroplastMembrane] | several | 1.13.11.12 | ATSus_1_3G41640 | -

Genes: ATSus_1_1G59870, ATSus_1_1G64480, ATSus_1_3G41640

Subsystem: MetaCyc:alpha-linolenate metabolites biosynthesis